One subsystem of AGORA2 Streptococcus agalactiae GB00226, a genome-scale metabolic model of Streptococcus agalactiae GB00226, version 2.01: 10 reactions and 18 genes.

1. 2-Hydroxybutyrate:NAD+ Oxidoreductase, EC 1.1.1.27
   2-Hydroxybutyrate + NAD+ <-> 2-Oxobutanoate + H+ + NADH  (cytosol)
   Genes: WP_000197060.1 or QOR44_RS04470 [WP_000127487.1] or SAG0318_RS111785 or SAG0318_RS115620

2. 2-Oxobutanoate formate lyase, EC 2.3.1.54
   2-Oxobutanoate + CoA -> Formate + Propanoyl-CoA  (cytosol)
   Genes: SAG0318_RS114475 or SAG0318_RS112340

3. Propanoyl-CoA:acetyl-CoA C-acyltransferase
   choloyl-CoA(4-) + Propanoyl-CoA <-> 3alpha,7alpha,12alpha-trihydroxy-24-oxo-5beta-cholestan-26-oyl-CoA(4-) + CoA  (cytosol)
   Genes: WP_000136508.1

4. Phosphate acetyltransferase, EC 2.3.1.8
   phosphate + Propanoyl-CoA -> CoA + Propanoyl phosphate  (cytosol)
   Genes: SAG0318_RS117325 or WP_032455382.1

5. Propionate kinase, EC 2.7.2.1
   ADP + Propanoyl phosphate <-> ATP + Propionate  (cytosol)
   Genes: WP_000047534.1 or SAG0318_RS115060

6. S 2 Methyl 3 oxopropanoyl CoA pyruvate carboxyltransferase
   (S)-methylmalonyl-CoA(5-) + Pyruvate <-> Oxaloacetate + Propanoyl-CoA  (cytosol)
   Genes: SAG0318_RS117110 or WP_001016473.1

7. Malonyl CoA pyruvate carboxytransferase
   Malonyl-CoA + Pyruvate <-> Acetyl-CoA + Oxaloacetate  (cytosol)
   Genes: WP_001016473.1 or SAG0318_RS117110

8. Acetoacetyl Coenzyme A:Acetate Coa-Transferase, EC 6.2.1.16
   Acetoacetate + ATP + CoA -> Acetoacetyl-CoA + AMP + Diphosphate  (cytosol)
   Genes: unknown gene and (SAG0318_RS112705 or QOR44_RS02590 [WP_000894050.1])

9. ATP:branched-chain-fatty-acid 1-phosphotransferase
   ATP + H+ + Isobutyrate, 2-Methylpropanoate <-> 2-Methylpropanoyl phosphate + ADP  (cytosol)
   Genes: QOR44_RS01920 [WP_000869695.1]

10. 3-Oxopropanoate:NADP+ oxidoreductase (decarboxylating, CoA-acetylating)
   CoA + 3-oxopropanoate + NADP+ <-> H+ + Malonyl-CoA + NADPH  (cytosol)
   Genes: SAG0318_RS117145 or WP_000542446.1

Subsystem: Propanoate metabolism